One subsystem of The Consensus Genome-Scale Metabolic Model of Kluyveromyces marxianus (LabFisUFV/KmarxianusEthanol), a genome-scale metabolic model of Kluyveromyces marxianus: 23 reactions and 14 genes.

- 3-fumarylpyruvate + H2O <=> fumarate + H+ + pyruvate in the mitochondrion. 3-fumarylpyruvate fumarylhydrolase (EC 3.7.1.5), encoded by FMP41 [KLMA_20753].
- 4-hydroxyphenylacetaldehyde + H2O + NAD <=> 4-hydroxyphenylacetate + H+ + NADH in the cytoplasm. 4-Hydroxyphenylacetaldehyde:NAD+ oxidoreductase (EC 1.2.1.5, 1.2.1.29, 1.2.1.53), encoded by ALD2 [KLMA_20673] or ALD4 [KLMA_50012] or ALD5 [KLMA_40404] or ALD6 [KLMA_10742] or aldA [KLMA_20672].
- 4-hydroxyphenylacetaldehyde + H2O + NADP(+) <=> 4-hydroxyphenylacetate + H+ + NADPH in the cytoplasm. 4-Hydroxyphenylacetaldehyde:NADP+ oxidoreductase (EC 1.2.1.5), encoded by ALD2 [KLMA_20673] or ALD4 [KLMA_50012] or ALD5 [KLMA_40404] or ALD6 [KLMA_10742] or aldA [KLMA_20672].
- 3,4-dihydroxyphenylacetaldehyde + H2O + NAD <=> 3,4-dihydroxyphenylacetate + H+ + NADH in the cytoplasm. 3,4-Dihydroxyphenylacetaldehyde:NAD+ oxidoreductase (EC 1.2.1.5, 1.2.1.29), encoded by ALD2 [KLMA_20673] or ALD4 [KLMA_50012] or ALD5 [KLMA_40404] or ALD6 [KLMA_10742] or aldA [KLMA_20672].
- 3,4-dihydroxyphenylacetaldehyde + H2O + NADP(+) <=> 3,4-dihydroxyphenylacetate + H+ + NADPH in the cytoplasm. 3,4-Dihydroxyphenylacetaldehyde:NADP+ oxidoreductase (EC 1.2.1.5), encoded by ALD2 [KLMA_20673] or ALD4 [KLMA_50012] or ALD5 [KLMA_40404] or ALD6 [KLMA_10742] or aldA [KLMA_20672].
- 3,4-dihydroxyphenylacetaldehyde + H2O + NAD <=> 3,4-dihydroxyphenylacetate + H+ + NADH in the mitochondrion. 3,4-Dihydroxyphenylacetaldehyde:NAD+ oxidoreductase (EC 1.2.1.5, 1.2.1.29), encoded by ALD2 [KLMA_20673] or ALD4 [KLMA_50012] or ALD5 [KLMA_40404] or ALD6 [KLMA_10742] or aldA [KLMA_20672].
- 3,4-dihydroxyphenylacetaldehyde + H2O + NADP(+) <=> 3,4-dihydroxyphenylacetate + H+ + NADPH in the mitochondrion. 3,4-Dihydroxyphenylacetaldehyde:NADP+ oxidoreductase (EC 1.2.1.5), encoded by ALD2 [KLMA_20673] or ALD4 [KLMA_50012] or ALD5 [KLMA_40404] or ALD6 [KLMA_10742] or aldA [KLMA_20672].
- 4-hydroxyphenylethanol + NAD <=> 4-hydroxyphenylacetaldehyde + H+ + NADH in the mitochondrion. 4-Hydroxyphenylethanol:NAD+ oxidoreductase (EC 1.1.1.90), encoded by KLMA_40148.
- 4-hydroxyphenylacetaldehyde + H2O + NAD <=> 4-hydroxyphenylacetate + H+ + NADH in the mitochondrion. 4-Hydroxyphenylacetaldehyde:NAD+ oxidoreductase (EC 1.2.1.5, 1.2.1.29, 1.2.1.53), encoded by ALD2 [KLMA_20673] or ALD4 [KLMA_50012] or ALD5 [KLMA_40404] or ALD6 [KLMA_10742] or aldA [KLMA_20672].
- 4-hydroxyphenylacetaldehyde + H2O + NADP(+) <=> 4-hydroxyphenylacetate + H+ + NADPH in the mitochondrion. 4-Hydroxyphenylacetaldehyde:NADP+ oxidoreductase (EC 1.2.1.5), encoded by ALD2 [KLMA_20673] or ALD4 [KLMA_50012] or ALD5 [KLMA_40404] or ALD6 [KLMA_10742] or aldA [KLMA_20672].
- 3,4-dihydroxyphenylethyleneglycol + NAD <=> 3,4-dihydroxymandelaldehyde + H+ + NADH in the cytoplasm. 3,4-dihydroxyphenylethyleneglycol:NAD+ oxidoreductase (EC 1.1.1.1), encoded by ADH1 [KLMA_40102] or ADH2 [KLMA_40220] or ADH3 [KLMA_80306] or ADH4 [KLMA_20158] or ADH4a [KLMA_20005] or SFA1 [KLMA_50315] or adh [KLMA_40624].
- 3,4-dihydroxymandelaldehyde + H2O + NAD <=> 3,4-dihydroxymandelate + H+ + NADH in the cytoplasm. 3,4-Dihydroxymandelaldehyde:NAD+ oxidoreductase (EC 1.2.1.5), encoded by ALD2 [KLMA_20673] or ALD4 [KLMA_50012] or ALD5 [KLMA_40404] or ALD6 [KLMA_10742] or aldA [KLMA_20672].
- 3,4-dihydroxymandelaldehyde + H2O + NADP(+) <=> 3,4-dihydroxymandelate + H+ + NADPH in the cytoplasm. 3,4-Dihydroxymandelaldehyde:NADP+ oxidoreductase (EC 1.2.1.5), encoded by ALD2 [KLMA_20673] or ALD4 [KLMA_50012] or ALD5 [KLMA_40404] or ALD6 [KLMA_10742] or aldA [KLMA_20672].
- 3,4-dihydroxymandelaldehyde + H2O + NAD <=> 3,4-dihydroxymandelate + H+ + NADH in the mitochondrion. 3,4-Dihydroxymandelaldehyde:NAD+ oxidoreductase (EC 1.2.1.5), encoded by ALD2 [KLMA_20673] or ALD4 [KLMA_50012] or ALD5 [KLMA_40404] or ALD6 [KLMA_10742] or aldA [KLMA_20672].
- 3,4-dihydroxymandelaldehyde + H2O + NADP(+) <=> 3,4-dihydroxymandelate + H+ + NADPH in the mitochondrion. 3,4-Dihydroxymandelaldehyde:NADP+ oxidoreductase (EC 1.2.1.5), encoded by ALD2 [KLMA_20673] or ALD4 [KLMA_50012] or ALD5 [KLMA_40404] or ALD6 [KLMA_10742] or aldA [KLMA_20672].
- 3-methoxy-4-hydroxyphenylacetaldehyde + H2O + NAD <=> H+ + homovanillate + NADH in the cytoplasm. 3-Methoxy-4-hydroxyphenylacetaldehyde:NAD+ oxidoreductase (EC 1.2.1.5), encoded by ALD2 [KLMA_20673] or ALD4 [KLMA_50012] or ALD5 [KLMA_40404] or ALD6 [KLMA_10742] or aldA [KLMA_20672].
- 3-methoxy-4-hydroxyphenylacetaldehyde + H2O + NADP(+) <=> H+ + homovanillate + NADPH in the cytoplasm. 3-Methoxy-4-hydroxyphenylacetaldehyde:NADP+ oxidoreductase (EC 1.2.1.5), encoded by ALD2 [KLMA_20673] or ALD4 [KLMA_50012] or ALD5 [KLMA_40404] or ALD6 [KLMA_10742] or aldA [KLMA_20672].
- 3-methoxy-4-hydroxyphenylacetaldehyde + H2O + NAD <=> H+ + homovanillate + NADH in the mitochondrion. 3-Methoxy-4-hydroxyphenylacetaldehyde:NAD+ oxidoreductase (EC 1.2.1.5), encoded by ALD2 [KLMA_20673] or ALD4 [KLMA_50012] or ALD5 [KLMA_40404] or ALD6 [KLMA_10742] or aldA [KLMA_20672].
- 3-methoxy-4-hydroxyphenylacetaldehyde + H2O + NADP(+) <=> H+ + homovanillate + NADPH in the mitochondrion. 3-Methoxy-4-hydroxyphenylacetaldehyde:NADP+ oxidoreductase (EC 1.2.1.5), encoded by ALD2 [KLMA_20673] or ALD4 [KLMA_50012] or ALD5 [KLMA_40404] or ALD6 [KLMA_10742] or aldA [KLMA_20672].
- 3-methoxy-4-hydroxyphenylglycolaldehyde + H2O + NAD <=> 3-methoxy-4-hydroxymandelate + H+ + NADH in the cytoplasm. 3-Methoxy-4-hydroxyphenylglycolaldehyde:NAD+ oxidoreductase (EC 1.2.1.5), encoded by ALD2 [KLMA_20673] or ALD4 [KLMA_50012] or ALD5 [KLMA_40404] or ALD6 [KLMA_10742] or aldA [KLMA_20672].
- 3-methoxy-4-hydroxyphenylglycolaldehyde + H2O + NADP(+) <=> 3-methoxy-4-hydroxymandelate + H+ + NADPH in the cytoplasm. 3-Methoxy-4-hydroxyphenylglycolaldehyde:NADP+ oxidoreductase (EC 1.2.1.5), encoded by ALD2 [KLMA_20673] or ALD4 [KLMA_50012] or ALD5 [KLMA_40404] or ALD6 [KLMA_10742] or aldA [KLMA_20672].
- 3-methoxy-4-hydroxyphenylglycolaldehyde + H2O + NAD <=> 3-methoxy-4-hydroxymandelate + H+ + NADH in the mitochondrion. 3-Methoxy-4-hydroxyphenylglycolaldehyde:NAD+ oxidoreductase (EC 1.2.1.5), encoded by ALD2 [KLMA_20673] or ALD4 [KLMA_50012] or ALD5 [KLMA_40404] or ALD6 [KLMA_10742] or aldA [KLMA_20672].
- 3-methoxy-4-hydroxyphenylglycolaldehyde + H2O + NADP(+) <=> 3-methoxy-4-hydroxymandelate + H+ + NADPH in the mitochondrion. 3-Methoxy-4-hydroxyphenylglycolaldehyde:NADP+ oxidoreductase (EC 1.2.1.5), encoded by ALD2 [KLMA_20673] or ALD4 [KLMA_50012] or ALD5 [KLMA_40404] or ALD6 [KLMA_10742] or aldA [KLMA_20672].

Subsystem: Tyrosine metabolism